Galactose metabolism in Lactobacillus delbrueckii subsp. bulgaricus ATCC 11842 = JCM 1002
Subsystem of Lactobacillus delbrueckii subsp. bulgaricus ATCC 11842 = JCM 1002 (Tjmoutinho/Lactobacillus), a genome-scale metabolic model of Lactobacillus delbrueckii subsp. bulgaricus ATCC 11842 = JCM 1002. It holds 7 reactions and 14 genes.
The model file names no subsystems; reactions are grouped by the subsystem or pathway that their identifiers have in BiGG, VMH, KEGG or MetaCyc, so a group may be only a fragment of its pathway.

1. UTP:D-Tagatose 6-phosphate 1-phosphotransferase (rxn02316_c), EC 2.7.1.11
   UTP + D-Tagatose 6-phosphate <=> UDP + H+ + D-Tagatose 1,6-biphosphate  (cytosol)
   Genes: 390333_._12_._peg_._1729 or 390333_._12_._peg_._1730 or 390333_._12_._peg_._1731

2. CTP:D-Tagatose 6-phosphate 1-phosphotransferase (rxn02315_c), EC 2.7.1.11
   CTP + D-Tagatose 6-phosphate <=> H+ + CDP + D-Tagatose 1,6-biphosphate  (cytosol)
   Genes: 390333_._12_._peg_._1729 or 390333_._12_._peg_._1730 or 390333_._12_._peg_._1731

3. ATP:D-tagatose-6-phosphate 1-phosphotransferase (rxn02314_c), EC 2.7.1.11, 2.7.1.144, 2.7.1.56
   ATP + D-Tagatose 6-phosphate <=> ADP + H+ + D-Tagatose 1,6-biphosphate  (cytosol)
   Genes: 390333_._12_._peg_._828 or (390333_._12_._peg_._1311 or 390333_._12_._peg_._2371) or (390333_._12_._peg_._1729 or 390333_._12_._peg_._1730 or 390333_._12_._peg_._1731)

4. ITP:D-Tagatose 6-phosphate 1-phosphotransferase (rxn02317_c), EC 2.7.1.11
   ITP + D-Tagatose 6-phosphate <=> H+ + IDP + D-Tagatose 1,6-biphosphate  (cytosol)
   Genes: 390333_._12_._peg_._1729 or 390333_._12_._peg_._1730 or 390333_._12_._peg_._1731

5. UDPglucose 4-epimerase (rxn00214_c), EC 5.1.3.2
   UDP-glucose <=> UDP-galactose  (cytosol)
   Genes: 390333_._12_._peg_._2292

6. UDP-D-galactopyranose furanomutase (rxn00358_c), EC 5.4.99.9
   UDP-galactose <=> UDP-D-galacto-1,4-furanose  (cytosol)
   Genes: 390333_._12_._peg_._2401 or 390333_._12_._peg_._2499 or 390333_._12_._peg_._2518 or 390333_._12_._peg_._2535 or 390333_._12_._peg_._2751

7. 2-dehydro-3-deoxy-D-galactonate-6-phosphate D-glyceraldehyde-3-phosphate-lyase (pyruvate-forming) (rxn00783_c), EC 4.1.2.21, 4.1.2.55
   2-Dehydro-3-deoxy-D-galactonate 6-phosphate <=> Pyruvate + Glyceraldehyde3-phosphate  (cytosol)
   Genes: 390333_._12_._peg_._2434 or 390333_._12_._peg_._2435